Pathway: Tyrosine metabolism - Rhodococcus sp. W8901
KEGG pathway rhwq00350
Organism: Rhodococcus sp. W8901 (Prokaryotes > Bacteria > Actinomycetota > Rhodococcus)
Derived from the reference map by orthology, which does not show that the pathway is active here.
Only part of this genome's gene assignments is listed here.
Class: Metabolism > Amino acid metabolism

## Reactions
* 2,5-Dihydroxybenzoate => Maleylpyruvate. 2,5-Dihydroxybenzoate + Oxygen <=> Maleylpyruvate (R02656, EC 1.13.11.4). Catalysed by gentisate 1,2-dioxygenase: HUN07_23895.
* Maleylpyruvate <=> 3-Fumarylpyruvate (R03868, EC 5.2.1.4). Catalysed by maleylpyruvate isomerase: HUN07_23885.
* 3,4-Dihydroxyphenylethyleneglycol <=> 3,4-Dihydroxymandelaldehyde. 3,4-Dihydroxyphenylethyleneglycol + NAD+ <=> 3,4-Dihydroxymandelaldehyde + NADH + H+ (R04880, EC 1.1.1.1). Catalysed by alcohol dehydrogenase: HUN07_23410.
